One subsystem of blankName (saracardoso/Metabolic_Models), a genome-scale metabolic model of Homo sapiens: 27 reactions and 12 genes.

reaction | equation | compartment | EC | gene rule | PMID
MAR04160 | GTP + H2O → 6-[(1S,2R)-1,2-dihydroxy-3-triphosphooxypropyl]-7,8-dihydropterin + formate + H+ | cytosol | 3.5.4.16 | GCH1 | 10727395 Closed in the default model.
MAR04163 | 6-[(1S,2R)-1,2-dihydroxy-3-triphosphooxypropyl]-7,8-dihydropterin → 6-pyruvoyltetrahydropterin + triphosphate | cytosol | 4.2.3.12 | PTS | 7493990 Closed in the default model.
MAR04165 | 6-pyruvoyltetrahydropterin + 2 H+ + 2 NADPH → 2 NADP+ + tetrahydrobiopterin | cytosol | 1.1.1.153 | SPR | - Closed in the default model.
MAR04523 | dihydrobiopterin + H+ + NADPH ⇌ NADP+ + tetrahydrobiopterin | cytosol | 1.5.1.34 | QDPR | 7317032
L-Tryptophan, Tetrahydrobiopterin:Oxygen Oxidoreductase (5-Hydroxylating) | O2 + tetrahydrobiopterin + tryptophan → 5-hydroxy-L-tryptophan + dihydrobiopterin + H2O | cytosol | 1.14.16.4 | TPH1 or TPH2 | -
MAR08740 | 5-methyl-THF + dihydrobiopterin → 5,10-methylene-THF + H+ + tetrahydrobiopterin | cytosol | - | - | - Closed in the default model.
MAR04166 | 6-pyruvoyltetrahydropterin + H+ + NADPH → 6-lactoyl-5,6,7,8-tetrahydropterin + NADP+ | cytosol | 1.1.1.153, 1.1.1.220 | SPR | 1883349, 2511841 Closed in the default model.
MAR04167 | 6-lactoyl-5,6,7,8-tetrahydropterin + H+ + NADPH → NADP+ + tetrahydrobiopterin | cytosol | 1.1.1.153 | SPR | 1883349 Closed in the default model.
MAR04816 | 6-[(1S,2R)-1,2-dihydroxy-3-triphosphooxypropyl]-7,8-dihydropterin + 3 H2O → dihydroneopterin + 2 H+ + 3 Pi | cytosol | 3.1.3.1 | ALPL or ALPP or ALPG or ALPI | 1730777 Closed in the default model.
MAR04833 | 2,5-diaminopyrimidine nucleoside triphosphate + formate + H+ → formamidopyrimidine nucleoside triphosphate + H2O | cytosol | 3.5.4.16 | GCH1 | 10727395 Closed in the default model.
MAR04162 | GTP + H2O → 6-[(1S,2R)-1,2-dihydroxy-3-triphosphooxypropyl]-7,8-dihydropterin + formate + H+ | nucleus | 3.5.4.16 | GCH1 | 10727395 Closed in the default model.
MAR08738 | 6-[(1S,2R)-1,2-dihydroxy-3-triphosphooxypropyl]-7,8-dihydropterin → 6-pyruvoyltetrahydropterin + triphosphate | nucleus | 4.2.3.12 | PTS | - Closed in the default model.
MAR08739 | 6-pyruvoyltetrahydropterin + 2 H+ + 2 NADPH → 2 NADP+ + tetrahydrobiopterin | nucleus | 1.1.1.153 | SPR | - Closed in the default model.
MAR04834 | 2,5-diaminopyrimidine nucleoside triphosphate + formate + H+ → formamidopyrimidine nucleoside triphosphate + H2O | nucleus | 3.5.4.16 | GCH1 | 10727395 Closed in the default model.
MAR04169 | GTP + H2O → formamidopyrimidine nucleoside triphosphate | cytosol | 3.5.4.16 | GCH1 | 10727395 Closed in the default model.
MAR04170 | GTP + H2O → formamidopyrimidine nucleoside triphosphate | nucleus | 3.5.4.16 | GCH1 | 10727395 Closed in the default model.
MAR04539 | 4alpha-hydroxytetrahydrobiopterin → H2O + O2-4a-cyclic-tetrahydrobiopterin | cytosol | 4.2.1.96 | PCBD2 or PCBD1 | 10727395, 8921004, 10727395, 10727395, 10727395 Closed in the default model.
MAR04541 | O2-4a-cyclic-tetrahydrobiopterin → quinonoid dihydrobiopterin | cytosol | 4.2.1.96 | PCBD2 or PCBD1 | - Closed in the default model.
MAR04543 | 4alpha-hydroxytetrahydrobiopterin ⇌ H2O + quinonoid dihydrobiopterin | cytosol | 4.2.1.96 | PCBD2 or PCBD1 | 1988938, 1355046, 10727395
MAR04540 | 4alpha-hydroxytetrahydrobiopterin → H2O + O2-4a-cyclic-tetrahydrobiopterin | nucleus | 4.2.1.96 | PCBD2 or PCBD1 | 10727395, 8921004, 10727395, 10727395, 10727395 Closed in the default model.
MAR04542 | O2-4a-cyclic-tetrahydrobiopterin → quinonoid dihydrobiopterin | nucleus | 4.2.1.96 | PCBD2 or PCBD1 | 8921004 Closed in the default model.
MAR04544 | 4alpha-hydroxytetrahydrobiopterin → H2O + quinonoid dihydrobiopterin | nucleus | 4.2.1.96 | PCBD2 or PCBD1 | 1988938, 1355046, 10727395 Closed in the default model.
MAR04817 | 2,5-diamino-6-(5-triphosphoryl-3,4-trihydroxy-2-oxopentyl)-amino-4-oxopyrimidine → 6-[(1S,2R)-1,2-dihydroxy-3-triphosphooxypropyl]-7,8-dihydropterin + H2O | cytosol | 3.5.4.16 | GCH1 | 10727395 Closed in the default model.
MAR04818 | 2,5-diamino-6-(5-triphosphoryl-3,4-trihydroxy-2-oxopentyl)-amino-4-oxopyrimidine → 6-[(1S,2R)-1,2-dihydroxy-3-triphosphooxypropyl]-7,8-dihydropterin + H2O | nucleus | 3.5.4.16 | GCH1 | 10727395 Closed in the default model.
MAR04835 | 2,5-diamino-6-(5-triphosphoryl-3,4-trihydroxy-2-oxopentyl)-amino-4-oxopyrimidine → 2,5-diaminopyrimidine nucleoside triphosphate | cytosol | 3.5.4.16 | GCH1 | 10727395 Closed in the default model.
MAR04836 | 2,5-diamino-6-(5-triphosphoryl-3,4-trihydroxy-2-oxopentyl)-amino-4-oxopyrimidine → 2,5-diaminopyrimidine nucleoside triphosphate | nucleus | 3.5.4.16 | GCH1 | 10727395 Closed in the default model.
MAR08538 | 4alpha-hydroxytetrahydrobiopterin → dihydrobiopterin + H2O | cytosol | 4.2.1.96 | PCBD2 or PCBD1 | - Closed in the default model.

Genes: GCH1, PTS, SPR, QDPR, PCBD2, PCBD1, ALPL, ALPP, ALPG, ALPI, TPH1, TPH2

Subsystem: Biopterin metabolism